Microbial metabolism in diverse environments - Flagellatimonas centrodinii (part 2 of 2)
KEGG pathway fce01120
Organism: Flagellatimonas centrodinii (Prokaryotes > Bacteria > other Gammaproteobacteria > Flagellatimonas)
Derived from the reference map by orthology, which does not show that the pathway is active here.

Further reactions
- L-Aspartate 4-semialdehyde <=> (2S,4S)-4-Hydroxy-2,3,4,5-tetrahydrodipicolinate. L-Aspartate 4-semialdehyde + Pyruvate <=> (2S,4S)-4-Hydroxy-2,3,4,5-tetrahydrodipicolinate + H2O (R10147, EC 4.3.3.7). Catalysed by 4-hydroxy-tetrahydrodipicolinate synthase: dapA (JN531_016410).
- 3-Hydroxypimeloyl-CoA <=> 3-Oxopimeloyl-CoA. 3-Hydroxypimeloyl-CoA + NAD+ <=> 3-Oxopimeloyl-CoA + NADH + H+ (R05305, EC 1.1.1.35). Catalysed by 3-hydroxyacyl-CoA dehydrogenase / enoyl-CoA hydratase / 3-hydroxybutyryl-CoA epimerase: JN531_010865; 3-hydroxyacyl-CoA dehydrogenase / enoyl-CoA hydratase / 3-hydroxybutyryl-CoA epimerase / enoyl-CoA isomerase: fadB.
- 3-Oxopimeloyl-CoA <=> Glutaryl-CoA. 3-Oxopimeloyl-CoA + CoA <=> Glutaryl-CoA + Acetyl-CoA (R05586, EC 2.3.1.16). Catalysed by acetyl-CoA acyltransferase: fadA.
- Ammonia <=> L-Glutamine. ATP + L-Glutamate + Ammonia <=> ADP + Orthophosphate + L-Glutamine (R00253, EC 6.3.1.2). Catalysed by glutamine synthetase: glnA (JN531_007370).
- Acrylic acid <=> Propenoyl-CoA. Acetyl-CoA + Acrylic acid <=> Acetate + Propenoyl-CoA (R05509, EC 2.8.3.12). Catalysed by glutaconate CoA-transferase, subunit B: JN531_005440.
- Acrylic acid <=> Acrylamide. Acrylic acid + Ammonia <=> Acrylamide + H2O (R05551, EC 3.5.1.4). Catalysed by amidase: JN531_000880, JN531_010445, JN531_015810.
- 3'-Phosphoadenylyl sulfate <=> Adenylyl sulfate. 3'-Phosphoadenylyl sulfate + H2O <=> Adenylyl sulfate + Orthophosphate (R00508, EC 3.1.3.7). Catalysed by 3'(2'), 5'-bisphosphate nucleotidase: cysQ (JN531_008870).
- O-Succinyl-L-homoserine + Hydrogen sulfide <=> L-Homocysteine + Succinate (R01288, EC 2.5.1.-). Catalysed by O-succinylhomoserine sulfhydrylase: JN531_014835.
- Hydrogen sulfide <=> Polysulfide. n Hydrogen sulfide + n Quinone <=> Polysulfide + n Hydroquinone (R10152, EC 1.8.5.4). Catalysed by sulfide:quinone oxidoreductase: JN531_011330.
- D-Glucose 1-phosphate <=> UDP-glucose. UTP + D-Glucose 1-phosphate <=> Diphosphate + UDP-glucose (R00289, EC 2.7.7.9). Catalysed by UTP--glucose-1-phosphate uridylyltransferase: galU (JN531_015475).
- UDP-glucose <=> UDP-glucuronate. UDP-glucose + H2O + 2 NAD+ <=> UDP-glucuronate + 2 NADH + 2 H+ (R00286, EC 1.1.1.22). Catalysed by UDPglucose 6-dehydrogenase: JN531_001700.
- Ethanol <=> Acetaldehyde. Ethanol + NADP+ <=> Acetaldehyde + NADPH + H+ (R00746, EC 1.1.1.2). Catalysed by alcohol/geraniol dehydrogenase (NADP+): JN531_007980.
- Ethanol <=> Acetaldehyde. Ethanol + NAD+ <=> Acetaldehyde + NADH + H+ (R00754, EC 1.1.1.1). Catalysed by S-(hydroxymethyl)glutathione dehydrogenase / alcohol dehydrogenase: JN531_016115.
- D-Fructose 1-phosphate <=> Glycerone phosphate. D-Fructose 1-phosphate <=> Glycerone phosphate + D-Glyceraldehyde (R02568, EC 4.1.2.13). Catalysed by fructose-bisphosphate aldolase, class I: JN531_013490.
- D-Glucose 1-phosphate <=> alpha-D-Glucose 6-phosphate (R00959, EC 5.4.2.2). Catalysed by phosphoglucomutase: JN531_011935.
- Butanal <=> Butanoyl-CoA. Butanal + CoA + NAD+ <=> Butanoyl-CoA + NADH + H+ (R01172, EC 1.2.1.10, 1.2.1.87). Catalysed by acetaldehyde/propanal dehydrogenase: JN531_005835.
- Pyridoxamine <=> Pyridoxal. Pyridoxamine + H2O + Oxygen <=> Pyridoxal + Ammonia + Hydrogen peroxide (R01710, EC 1.4.3.5). Catalysed by pyridoxamine 5'-phosphate oxidase: pdxH (JN531_008635).
- Pyridoxine <=> Pyridoxal. Pyridoxine + Oxygen <=> Pyridoxal + Hydrogen peroxide (R01711, EC 1.4.3.5). Catalysed by pyridoxamine 5'-phosphate oxidase: pdxH.
- L-Homoserine <=> O-Phospho-L-homoserine. ATP + L-Homoserine <=> ADP + O-Phospho-L-homoserine (R01771, EC 2.7.1.39). Catalysed by homoserine kinase type II: JN531_007800.
- O-Phospho-L-homoserine <=> L-Threonine. O-Phospho-L-homoserine + H2O <=> L-Threonine + Orthophosphate (R01466, EC 4.2.3.1). Catalysed by threonine synthase: thrC (JN531_013695).
- L-Homoserine <=> L-Aspartate 4-semialdehyde. L-Homoserine + NAD+ <=> L-Aspartate 4-semialdehyde + NADH + H+ (R01773, EC 1.1.1.3). Catalysed by homoserine dehydrogenase: JN531_013690.
- L-Homoserine <=> L-Aspartate 4-semialdehyde. L-Homoserine + NADP+ <=> L-Aspartate 4-semialdehyde + NADPH + H+ (R01775, EC 1.1.1.3). Catalysed by homoserine dehydrogenase: JN531_013690.
- L-Homoserine <=> O-Succinyl-L-homoserine. Succinyl-CoA + L-Homoserine <=> CoA + O-Succinyl-L-homoserine (R01777, EC 2.3.1.46). Catalysed by homoserine O-acetyltransferase/O-succinyltransferase: JN531_010300.
- Testosterone <=> Androstenedione. Testosterone + NAD+ <=> Androstenedione + NADH + H+ (R01836, EC 1.1.1.51). Catalysed by 3(or 17)beta-hydroxysteroid dehydrogenase: JN531_005460.
- Androstenedione <=> Androsta-1,4-diene-3,17-dione. Androstenedione + Acceptor <=> Androsta-1,4-diene-3,17-dione + Reduced acceptor (R09884, EC 1.3.99.4). Catalysed by 3-oxosteroid 1-dehydrogenase: JN531_005735.
- Androsta-1,4-diene-3,17-dione <=> 9alpha-Hydroxyandrosta-1,4-diene-3,17-dione. Androsta-1,4-diene-3,17-dione + 2 Reduced ferredoxin + 2 H+ + Oxygen <=> 9alpha-Hydroxyandrosta-1,4-diene-3,17-dione + 2 Oxidized ferredoxin + H2O (R09860, EC 1.14.15.30). Catalysed by 3-ketosteroid 9alpha-monooxygenase subunit A: JN531_005745, JN531_007625.
- 3-Hydroxy-9,10-secoandrosta-1,3,5(10)-triene-9,17-dione <=> 3,4-Dihydroxy-9,10-secoandrosta-1,3,5(10)-triene-9,17-dione. 3-Hydroxy-9,10-secoandrosta-1,3,5(10)-triene-9,17-dione + Reduced FMN + Oxygen <=> 3,4-Dihydroxy-9,10-secoandrosta-1,3,5(10)-triene-9,17-dione + FMN + H2O (R09819, EC 1.14.14.12). Catalysed by 3-hydroxy-9,10-secoandrosta-1,3,5(10)-triene-9,17-dione monooxygenase: JN531_005740.
- 3,4-Dihydroxy-9,10-secoandrosta-1,3,5(10)-triene-9,17-dione <=> 3-Hydroxy-5,9,17-trioxo-4,5:9,10-disecoandrosta-1(10),2-dien-4-oate. 3,4-Dihydroxy-9,10-secoandrosta-1,3,5(10)-triene-9,17-dione + Oxygen <=> 3-Hydroxy-5,9,17-trioxo-4,5:9,10-disecoandrosta-1(10),2-dien-4-oate (R04597, EC 1.13.11.25). Catalysed by 3,4-dihydroxy-9,10-secoandrosta-1,3,5(10)-triene-9,17-dione 4,5-dioxygenase: JN531_005450.
- Links 3-Hydroxy-5,9,17-trioxo-4,5:9,10-disecoandrosta-1(10),2-dien-4-oate and 3-[(3aS,4S,7aS)-7a-Methyl-1,5-dioxo-octahydro-1H-inden-4-yl]propanoate. 3-Hydroxy-5,9,17-trioxo-4,5:9,10-disecoandrosta-1(10),2-dien-4-oate + H2O <=> 3-[(3aS,4S,7aS)-7a-Methyl-1,5-dioxo-octahydro-1H-inden-4-yl]propanoate + (2Z,4Z)-2-Hydroxyhexa-2,4-dienoate (R09883, EC 3.7.1.17). Catalysed by 4,5:9,10-diseco-3-hydroxy-5,9,17-trioxoandrosta-1(10),2-diene-4-oate hydrolase: JN531_005825.
- 3-[(3aS,4S,7aS)-7a-Methyl-1,5-dioxo-octahydro-1H-inden-4-yl]propanoate <=> 3-[(3aS,4S,7aS)-7a-Methyl-1,5-dioxo-octahydro-1H-inden-4-yl]propanoyl-CoA. ATP + 3-[(3aS,4S,7aS)-7a-Methyl-1,5-dioxo-octahydro-1H-inden-4-yl]propanoate + CoA <=> AMP + Diphosphate + 3-[(3aS,4S,7aS)-7a-Methyl-1,5-dioxo-octahydro-1H-inden-4-yl]propanoyl-CoA (R10769, EC 6.2.1.41). Catalysed by HIP---CoA ligase: JN531_005465.
- Testosterone <=> Androstenedione. Testosterone + NADP+ <=> Androstenedione + NADPH + H+ (R01838, EC 1.1.1.51). Catalysed by 3(or 17)beta-hydroxysteroid dehydrogenase: JN531_005460.
- (4R,7R)-4-Isopropenyl-7-methyl-2-oxo-oxepanone <=> (3R)-6-Hydroxy-3-isopropenyl-heptanoate. (4R,7R)-4-Isopropenyl-7-methyl-2-oxo-oxepanone + H2O <=> (3R)-6-Hydroxy-3-isopropenyl-heptanoate (R06390, EC 3.1.1.83). Catalysed by epsilon-lactone hydrolase: JN531_004185, JN531_008930.
- epsilon-Caprolactone <=> 6-Hydroxyhexanoic acid. epsilon-Caprolactone + H2O <=> 6-Hydroxyhexanoic acid (R03751, EC 3.1.1.83). Catalysed by epsilon-lactone hydrolase: JN531_004185, JN531_008930.
- N-Succinyl-LL-2,6-diaminoheptanedioate <=> LL-2,6-Diaminoheptanedioate. N-Succinyl-LL-2,6-diaminoheptanedioate + H2O <=> Succinate + LL-2,6-Diaminoheptanedioate (R02734, EC 3.5.1.18). Catalysed by succinyl-diaminopimelate desuccinylase: dapE (JN531_013505).
- LL-2,6-Diaminoheptanedioate <=> meso-2,6-Diaminoheptanedioate (R02735, EC 5.1.1.7). Catalysed by diaminopimelate epimerase: dapF (JN531_008670).
- meso-2,6-Diaminoheptanedioate <=> L-Lysine. meso-2,6-Diaminoheptanedioate <=> L-Lysine + CO2 (R00451, EC 4.1.1.20). Catalysed by diaminopimelate decarboxylase: lysA (JN531_008455).
- Geraniol <=> Geranial. Geraniol + NADP+ <=> Geranial + NADPH + H+ (R03581, EC 1.1.1.183). Catalysed by alcohol/geraniol dehydrogenase (NADP+): JN531_007980.
- Geranoyl-CoA <=> 3-(4-Methylpent-3-en-1-yl)pent-2-enedioyl-CoA. ATP + Geranoyl-CoA + HCO3- <=> ADP + Orthophosphate + 3-(4-Methylpent-3-en-1-yl)pent-2-enedioyl-CoA (R03494, EC 6.4.1.5). Catalysed by geranyl-CoA carboxylase alpha subunit: JN531_011730; geranyl-CoA carboxylase beta subunit: JN531_011720.
- 3-(4-Methylpent-3-en-1-yl)pent-2-enedioyl-CoA <=> 3-Hydroxy-3-(4-methylpent-3-en-1-yl)glutaryl-CoA. 3-Hydroxy-3-(4-methylpent-3-en-1-yl)glutaryl-CoA <=> 3-(4-Methylpent-3-en-1-yl)pent-2-enedioyl-CoA + H2O (R03493, EC 4.2.1.57). Catalysed by isohexenylglutaconyl-CoA hydratase: JN531_011725.
- 3-Hydroxy-3-(4-methylpent-3-en-1-yl)glutaryl-CoA <=> 7-Methyl-3-oxo-6-octenoyl-CoA. 3-Hydroxy-3-(4-methylpent-3-en-1-yl)glutaryl-CoA <=> 7-Methyl-3-oxo-6-octenoyl-CoA + Acetate (R08090, EC 4.1.3.4). Catalysed by hydroxymethylglutaryl-CoA lyase: JN531_005610.
- 7-Methyl-3-oxo-6-octenoyl-CoA <=> 5-Methylhex-4-enoyl-CoA + Acetyl-CoA. 7-Methyl-3-oxo-6-octenoyl-CoA + CoA <=> 5-Methylhex-4-enoyl-CoA + Acetyl-CoA (R08091, EC 2.3.1.16). Catalysed by acetyl-CoA acyltransferase: fadA.
- (2E)-5-Methylhexa-2,4-dienoyl-CoA <=> 3-Hydroxy-5-methylhex-4-enoyl-CoA. (2E)-5-Methylhexa-2,4-dienoyl-CoA + H2O <=> 3-Hydroxy-5-methylhex-4-enoyl-CoA (R08093, EC 4.2.1.17). Catalysed by 3-hydroxyacyl-CoA dehydrogenase / enoyl-CoA hydratase / 3-hydroxybutyryl-CoA epimerase: JN531_010865; 3-hydroxyacyl-CoA dehydrogenase / enoyl-CoA hydratase / 3-hydroxybutyryl-CoA epimerase / enoyl-CoA isomerase: fadB.
- 3-Hydroxy-5-methylhex-4-enoyl-CoA <=> 5-Methyl-3-oxo-4-hexenoyl-CoA. 3-Hydroxy-5-methylhex-4-enoyl-CoA + NAD+ <=> 5-Methyl-3-oxo-4-hexenoyl-CoA + NADH + H+ (R08094, EC 1.1.1.35). Catalysed by 3-hydroxyacyl-CoA dehydrogenase / enoyl-CoA hydratase / 3-hydroxybutyryl-CoA epimerase: JN531_010865; 3-hydroxyacyl-CoA dehydrogenase / enoyl-CoA hydratase / 3-hydroxybutyryl-CoA epimerase / enoyl-CoA isomerase: fadB.
- 5-Methyl-3-oxo-4-hexenoyl-CoA <=> 3-Methylcrotonyl-CoA. 5-Methyl-3-oxo-4-hexenoyl-CoA + CoA <=> 3-Methylcrotonyl-CoA + Acetyl-CoA (R08095, EC 2.3.1.16). Catalysed by acetyl-CoA acyltransferase: fadA.
- O-Phospho-L-serine <=> 3-Phosphonooxypyruvate. O-Phospho-L-serine + 2-Oxoglutarate <=> 3-Phosphonooxypyruvate + L-Glutamate (R04173, EC 2.6.1.52). Catalysed by phosphoserine aminotransferase: serC (JN531_015285).
- 2,3,4,5-Tetrahydrodipicolinate <=> (2S,4S)-4-Hydroxy-2,3,4,5-tetrahydrodipicolinate. 2,3,4,5-Tetrahydrodipicolinate + NAD+ + H2O <=> (2S,4S)-4-Hydroxy-2,3,4,5-tetrahydrodipicolinate + NADH + H+ (R04198, EC 1.17.1.8). Catalysed by 4-hydroxy-tetrahydrodipicolinate reductase: dapB (JN531_011985).
- 2,3,4,5-Tetrahydrodipicolinate <=> (2S,4S)-4-Hydroxy-2,3,4,5-tetrahydrodipicolinate. 2,3,4,5-Tetrahydrodipicolinate + NADP+ + H2O <=> (2S,4S)-4-Hydroxy-2,3,4,5-tetrahydrodipicolinate + NADPH + H+ (R04199, EC 1.17.1.8). Catalysed by 4-hydroxy-tetrahydrodipicolinate reductase: dapB.
- Protoanemonin <=> cis-Acetylacrylate. Protoanemonin + H2O <=> cis-Acetylacrylate (R05510, EC 3.1.1.45). Catalysed by carboxymethylenebutenolidase: JN531_014080.
- 2,3,4,5-Tetrahydrodipicolinate <=> N-Succinyl-2-L-amino-6-oxoheptanedioate. Succinyl-CoA + 2,3,4,5-Tetrahydrodipicolinate + H2O <=> CoA + N-Succinyl-2-L-amino-6-oxoheptanedioate (R04365, EC 2.3.1.117). Catalysed by 2,3,4,5-tetrahydropyridine-2,6-dicarboxylate N-succinyltransferase: dapD (JN531_013510).
- cis-4-Carboxymethylenebut-2-en-4-olide <=> 2-Maleylacetate. cis-4-Carboxymethylenebut-2-en-4-olide + H2O <=> 2-Maleylacetate (R03893, EC 3.1.1.45). Catalysed by carboxymethylenebutenolidase: JN531_014080.
- 1,2-Dichloroethane <=> 2-Chloroethanol. 1,2-Dichloroethane + H2O <=> 2-Chloroethanol + Hydrochloric acid (R05284, EC 3.8.1.5). Catalysed by haloalkane dehalogenase: JN531_008665, JN531_014015.
- Chloroacetaldehyde <=> Chloroacetic acid. Chloroacetaldehyde + NAD+ + H2O <=> Chloroacetic acid + NADH + H+ (R05286, EC 1.2.1.3). Catalysed by aldehyde dehydrogenase (NAD+): JN531_004910, JN531_006230, JN531_007645, JN531_008650.
- trans-1,3-Dichloropropene <=> trans-3-Chloro-2-propene-1-ol. trans-1,3-Dichloropropene + H2O <=> trans-3-Chloro-2-propene-1-ol + Hydrochloric acid (R05367, EC 3.8.1.5). Catalysed by haloalkane dehalogenase: JN531_008665, JN531_014015.
- trans-3-Chloro-2-propene-1-ol <=> trans-3-Chloroallyl aldehyde. trans-3-Chloro-2-propene-1-ol + NAD+ <=> trans-3-Chloroallyl aldehyde + NADH + H+ (R05233, EC 1.1.1.1). Catalysed by S-(hydroxymethyl)glutathione dehydrogenase / alcohol dehydrogenase: JN531_016115.
- trans-3-Chloroallyl aldehyde <=> trans-3-Chloroacrylic acid. trans-3-Chloroallyl aldehyde + H2O <=> trans-3-Chloroacrylic acid + 2 H+ (R05237, EC 1.2.1.3). Catalysed by aldehyde dehydrogenase (NAD+): JN531_004910, JN531_006230, JN531_007645, JN531_008650.
- cis-1,3-Dichloropropene <=> cis-3-Chloro-2-propene-1-ol. cis-1,3-Dichloropropene + H2O <=> cis-3-Chloro-2-propene-1-ol + Hydrochloric acid (R05368, EC 3.8.1.5). Catalysed by haloalkane dehalogenase: JN531_008665, JN531_014015.
- cis-3-Chloro-2-propene-1-ol <=> cis-3-Chloroallyl aldehyde. cis-3-Chloro-2-propene-1-ol + NAD+ <=> cis-3-Chloroallyl aldehyde + NADH + H+ (R05234, EC 1.1.1.1). Catalysed by S-(hydroxymethyl)glutathione dehydrogenase / alcohol dehydrogenase: JN531_016115.
- cis-3-Chloroallyl aldehyde <=> cis-3-Chloroacrylic acid. cis-3-Chloroallyl aldehyde + H2O <=> cis-3-Chloroacrylic acid + 2 H+ (R05238, EC 1.2.1.3). Catalysed by aldehyde dehydrogenase (NAD+): JN531_004910, JN531_006230, JN531_007645, JN531_008650.
- 1,3,4,6-Tetrachloro-1,4-cyclohexadiene <=> 2,4,5-Trichloro-2,5-cyclohexadiene-1-ol. 1,3,4,6-Tetrachloro-1,4-cyclohexadiene + H2O <=> 2,4,5-Trichloro-2,5-cyclohexadiene-1-ol + Hydrochloric acid (R05369, EC 3.8.1.5). Catalysed by haloalkane dehalogenase: JN531_008665, JN531_014015.
- 2,4,5-Trichloro-2,5-cyclohexadiene-1-ol <=> 2,5-Dichloro-2,5-cyclohexadiene-1,4-diol. 2,4,5-Trichloro-2,5-cyclohexadiene-1-ol + H2O <=> 2,5-Dichloro-2,5-cyclohexadiene-1,4-diol + Hydrochloric acid (R05370, EC 3.8.1.5). Catalysed by haloalkane dehalogenase: JN531_008665, JN531_014015.
- Fluorene <=> Fluoren-9-ol. Fluorene + Oxygen + NADH + H+ <=> Fluoren-9-ol + NAD+ + H2O (R05422, EC 1.14.12.12). Catalysed by naphthalene 1,2-dioxygenase subunit alpha: JN531_005655; naphthalene 1,2-dioxygenase ferredoxin reductase component: JN531_005600.
- Fluorene <=> (+)-(3S,4R)-cis-3,4-Dihydroxy-3,4-dihydrofluorene. Fluorene + Oxygen + NADH + H+ <=> (+)-(3S,4R)-cis-3,4-Dihydroxy-3,4-dihydrofluorene + NAD+ (R05423, EC 1.14.12.12). Catalysed by naphthalene 1,2-dioxygenase subunit alpha: JN531_005655; naphthalene 1,2-dioxygenase ferredoxin reductase component: JN531_005600.
- Ethylbenzene <=> Styrene. Ethylbenzene <=> Styrene + 2 H+ (R05424, EC 1.14.12.12). Catalysed by naphthalene 1,2-dioxygenase subunit alpha: JN531_005655; naphthalene 1,2-dioxygenase ferredoxin reductase component: JN531_005600.
- Ethylbenzene <=> (S)-1-Phenylethanol. Ethylbenzene + Oxygen + NADH + H+ <=> (S)-1-Phenylethanol + NAD+ + H2O (R05425, EC 1.14.12.12). Catalysed by naphthalene 1,2-dioxygenase subunit alpha: JN531_005655; naphthalene 1,2-dioxygenase ferredoxin reductase component: JN531_005600.
- Acetophenone <=> 2-Hydroxyacetophenone. 2 Acetophenone + Oxygen <=> 2 2-Hydroxyacetophenone (R05427, EC 1.14.12.12). Catalysed by naphthalene 1,2-dioxygenase subunit alpha: JN531_005655; naphthalene 1,2-dioxygenase ferredoxin reductase component: JN531_005600.
- Benzoylacetyl-CoA <=> Benzoyl-CoA. Benzoylacetyl-CoA + CoA <=> Benzoyl-CoA + Acetyl-CoA (R05506, EC 2.3.1.16). Catalysed by acetyl-CoA acyltransferase: fadA.
- (S)-1-Phenylethanol <=> Acetophenone. (S)-1-Phenylethanol + Oxygen + NADH + H+ <=> Acetophenone + NAD+ + 2 H2O (R05426, EC 1.14.12.12). Catalysed by naphthalene 1,2-dioxygenase subunit alpha: JN531_005655; naphthalene 1,2-dioxygenase ferredoxin reductase component: JN531_005600.
- Phenylpropanoate <=> cis-3-(Carboxy-ethyl)-3,5-cyclo-hexadiene-1,2-diol. Phenylpropanoate + Oxygen + NADH + H+ <=> cis-3-(Carboxy-ethyl)-3,5-cyclo-hexadiene-1,2-diol + NAD+ (R06782, EC 1.14.12.19). Catalysed by 3-phenylpropionate/trans-cinnamate dioxygenase ferredoxin reductase component: JN531_004175.
- cis-2-Chloro-4-carboxymethylenebut-2-en-1,4-olide <=> 2-Chloromaleylacetate. cis-2-Chloro-4-carboxymethylenebut-2-en-1,4-olide + H2O <=> 2-Chloromaleylacetate (R05511, EC 3.1.1.45). Catalysed by carboxymethylenebutenolidase: JN531_014080.
- trans-4-Carboxymethylenebut-2-en-4-olide <=> 2-Maleylacetate. trans-4-Carboxymethylenebut-2-en-4-olide + H2O <=> 2-Maleylacetate (R06838, EC 3.1.1.45). Catalysed by carboxymethylenebutenolidase: JN531_014080.
- Urea-1-carboxylate <=> CO2. Urea-1-carboxylate + H2O <=> 2 CO2 + 2 Ammonia (R00005, EC 3.5.1.54). Catalysed by allophanate hydrolase: atzF (JN531_004970).
- (4S,7R)-4-Isopropenyl-7-methyl-2-oxo-oxepanone <=> (3S)-6-Hydroxy-3-isopropenyl-heptanoate. (4S,7R)-4-Isopropenyl-7-methyl-2-oxo-oxepanone + H2O <=> (3S)-6-Hydroxy-3-isopropenyl-heptanoate (R06392, EC 3.1.1.83). Catalysed by epsilon-lactone hydrolase: JN531_004185, JN531_008930.
- 2,5-Dichloro-carboxymethylenebut-2-en-4-olide <=> 2,5-Dichloro-4-oxohex-2-enedioate. 2,5-Dichloro-carboxymethylenebut-2-en-4-olide + H2O <=> 2,5-Dichloro-4-oxohex-2-enedioate (R06835, EC 3.1.1.45). Catalysed by carboxymethylenebutenolidase: JN531_014080.
- 1-Methylnaphthalene <=> cis-1,2-Dihydroxy-1,2-dihydro-8-methylnaphthalene. 1-Methylnaphthalene + Oxygen + NADH + H+ <=> cis-1,2-Dihydroxy-1,2-dihydro-8-methylnaphthalene + NAD+ (R06909, EC 1.14.12.12). Catalysed by naphthalene 1,2-dioxygenase subunit alpha: JN531_005655; naphthalene 1,2-dioxygenase ferredoxin reductase component: JN531_005600.
- 1-Hydroxymethylnaphthalene <=> 1-Naphthaldehyde. 1-Hydroxymethylnaphthalene + NAD+ <=> 1-Naphthaldehyde + NADH + H+ (R06917, EC 1.1.1.1). Catalysed by S-(hydroxymethyl)glutathione dehydrogenase / alcohol dehydrogenase: JN531_016115.
- (2-Naphthyl)methanol <=> 2-Naphthaldehyde. (2-Naphthyl)methanol + NAD+ <=> 2-Naphthaldehyde + NADH + H+ (R06927, EC 1.1.1.1). Catalysed by S-(hydroxymethyl)glutathione dehydrogenase / alcohol dehydrogenase: JN531_016115.
- (2-Naphthyl)methanol <=> cis-1,2-Dihydroxy-1,2-dihydro-7-hydroxymethylnaphthalene. (2-Naphthyl)methanol + Oxygen + NADH + H+ <=> cis-1,2-Dihydroxy-1,2-dihydro-7-hydroxymethylnaphthalene + NAD+ (R06930, EC 1.14.12.12). Catalysed by naphthalene 1,2-dioxygenase subunit alpha: JN531_005655; naphthalene 1,2-dioxygenase ferredoxin reductase component: JN531_005600.
- 2-Methylnaphthalene <=> cis-1,2-Dihydroxy-1,2-dihydro-7-methylnaphthalene. 2-Methylnaphthalene + Oxygen + NADH + H+ <=> cis-1,2-Dihydroxy-1,2-dihydro-7-methylnaphthalene + NAD+ (R06937, EC 1.14.12.12). Catalysed by naphthalene 1,2-dioxygenase subunit alpha: JN531_005655; naphthalene 1,2-dioxygenase ferredoxin reductase component: JN531_005600.
- 2-Phenylacetamide <=> Phenylacetic acid. 2-Phenylacetamide + H2O <=> Phenylacetic acid + Ammonia (R02540, EC 3.5.1.4). Catalysed by amidase: JN531_000880, JN531_010445, JN531_015810.
- Phenylacetonitrile <=> Phenylacetic acid. Phenylacetonitrile + 2 H2O <=> Phenylacetic acid + Ammonia (R07855, EC 3.5.5.1). Catalysed by nitrilase: JN531_001995.
- beta-1,2,3,4,5,6-Hexachlorocyclohexane <=> beta-2,3,4,5,6-Pentachlorocyclohexanol. beta-1,2,3,4,5,6-Hexachlorocyclohexane + H2O <=> beta-2,3,4,5,6-Pentachlorocyclohexanol + Hydrochloric acid (R07669, EC 3.8.1.5). Catalysed by haloalkane dehalogenase: JN531_008665, JN531_014015.
- beta-2,3,4,5,6-Pentachlorocyclohexanol <=> beta-2,3,5,6-Tetrachloro-1,4-cyclohexanediol. beta-2,3,4,5,6-Pentachlorocyclohexanol + H2O <=> beta-2,3,5,6-Tetrachloro-1,4-cyclohexanediol + Hydrochloric acid (R07670, EC 3.8.1.5). Catalysed by haloalkane dehalogenase: JN531_008665, JN531_014015.
- Anthracene <=> Anthracene-cis-1,2-dihydrodiol. Anthracene + Oxygen + NADH + H+ <=> Anthracene-cis-1,2-dihydrodiol + NAD+ (R07704, EC 1.14.12.12). Catalysed by naphthalene 1,2-dioxygenase subunit alpha: JN531_005655; naphthalene 1,2-dioxygenase ferredoxin reductase component: JN531_005600.
- Nitrobenzene <=> Catechol. Nitrobenzene + Oxygen + NADH + H+ <=> Catechol + Nitrite + NAD+ (R07706, EC 1.14.12.23). Catalysed by naphthalene 1,2-dioxygenase subunit alpha: JN531_005655; naphthalene 1,2-dioxygenase ferredoxin reductase component: JN531_005600.
- Thiobenzamide <=> Thiobenzamide S-oxide. Thiobenzamide + Oxygen + NADPH + H+ <=> Thiobenzamide S-oxide + NADP+ + H2O (R07836, EC 1.14.13.-). Catalysed by monooxygenase: JN531_004995, JN531_007100.
- Thiobenzamide S-oxide <=> Thiobenzamide S,S-dioxide. Thiobenzamide S-oxide + NADPH + H+ + Oxygen <=> Thiobenzamide S,S-dioxide + NADP+ + H2O (R07837, EC 1.14.13.-). Catalysed by monooxygenase: JN531_004995, JN531_007100.
- Benzonitrile <=> Benzoate. Benzonitrile + 2 H2O <=> Benzoate + Ammonia (R05591, EC 3.5.5.1). Catalysed by nitrilase: JN531_001995.
- Benzamide <=> Benzoate. Benzamide + H2O <=> Benzoate + Ammonia (R05590, EC 3.5.1.4). Catalysed by amidase: JN531_000880, JN531_010445, JN531_015810.
- Trinitrotoluene <=> 4-Hydroxylamino-2,6-dinitrotoluene. Trinitrotoluene + 2 NADPH + 2 H+ <=> 4-Hydroxylamino-2,6-dinitrotoluene + 2 NADP+ + H2O (R08014, EC 1.-.-.-). Catalysed by N-ethylmaleimide reductase: JN531_005295.
- Trinitrotoluene <=> 4-Hydroxylamino-2,6-dinitrotoluene. Trinitrotoluene + 2 NADH + 2 H+ <=> 4-Hydroxylamino-2,6-dinitrotoluene + 2 NAD+ + H2O (R08017, EC 1.-.-.-). Catalysed by N-ethylmaleimide reductase: JN531_005295.
- Trinitrotoluene <=> 2-Hydroxylamino-4,6-dinitrotoluene. Trinitrotoluene + 2 NADH + 2 H+ <=> 2-Hydroxylamino-4,6-dinitrotoluene + 2 NAD+ + H2O (R08042, EC 1.-.-.-). Catalysed by N-ethylmaleimide reductase: JN531_005295.
- Nerol <=> cis-Citral. Nerol + NADP+ <=> cis-Citral + NADPH + H+ (R08083, EC 1.1.1.183). Catalysed by alcohol/geraniol dehydrogenase (NADP+): JN531_007980.
- Links (R)-(+)-Citronellal and Citronellate. (R)-(+)-Citronellal + NAD+ + H2O <=> Citronellate + NADH + H+ (R08087, EC 1.2.1.-). Catalysed by citronellol/citronellal dehydrogenase: JN531_013980; citronellol/citronellal dehydrogenase: JN531_011610.
- Citronellyl-CoA <=> Geranoyl-CoA. Citronellyl-CoA + Acceptor <=> Geranoyl-CoA + Reduced acceptor (R08089, EC 1.3.99.-). Catalysed by citronellyl-CoA dehydrogenase: JN531_009725.
- Links (S)-(-)-Citronellal and Citronellate. (S)-(-)-Citronellal + NAD+ + H2O <=> Citronellate + NADH + H+ (R08096, EC 1.2.1.-). Catalysed by citronellol/citronellal dehydrogenase: JN531_013980; citronellol/citronellal dehydrogenase: JN531_011610.
- 5-Fluoromuconolactone <=> 2-Maleylacetate. 5-Fluoromuconolactone + H2O <=> 2-Maleylacetate + Hydrofluoric acid (R08120, EC 3.1.1.45). Catalysed by carboxymethylenebutenolidase: JN531_014080.
- 4-Fluoromuconolactone <=> 2-Maleylacetate. 4-Fluoromuconolactone + H2O <=> 2-Maleylacetate + Hydrofluoric acid (R08121, EC 3.1.1.45). Catalysed by carboxymethylenebutenolidase: JN531_014080.
- 2,3,5-Trichlorodienelactone <=> 2,3,5-Trichloromaleylacetate. 2,3,5-Trichlorodienelactone + H2O <=> 2,3,5-Trichloromaleylacetate (R09136, EC 3.1.1.45). Catalysed by carboxymethylenebutenolidase: JN531_014080.
- Benzo[a]pyrene <=> Benzo[a]pyrene-cis-9,10-dihydrodiol. Benzo[a]pyrene + Oxygen + NADH + H+ <=> Benzo[a]pyrene-cis-9,10-dihydrodiol + NAD+ (R09159, EC 1.14.12.12). Catalysed by naphthalene 1,2-dioxygenase subunit alpha: JN531_005655; naphthalene 1,2-dioxygenase ferredoxin reductase component: JN531_005600.
- 3-Chloro-2-methyldienelactone <=> 3-Chloro-2-methylmaleylacetate. 3-Chloro-2-methyldienelactone + H2O <=> 3-Chloro-2-methylmaleylacetate (R09220, EC 3.1.1.45). Catalysed by carboxymethylenebutenolidase: JN531_014080.
- 2-Chloro-5-methyl-cis-dienelactone <=> 2-Chloro-5-methylmaleylacetate. 2-Chloro-5-methyl-cis-dienelactone + H2O <=> 2-Chloro-5-methylmaleylacetate (R09222, EC 3.1.1.45). Catalysed by carboxymethylenebutenolidase: JN531_014080.
- 2,4-Dinitrotoluene <=> 4-Methyl-5-nitrocatechol. 2,4-Dinitrotoluene + NADH + Oxygen + H+ <=> 4-Methyl-5-nitrocatechol + NAD+ + Nitrite (R09233, EC 1.14.12.24). Catalysed by naphthalene 1,2-dioxygenase subunit alpha: JN531_005655; naphthalene 1,2-dioxygenase ferredoxin reductase component: JN531_005600.
- 3-O-Methylgallate <=> 2-Pyrone-4,6-dicarboxylate. 3-O-Methylgallate + Oxygen <=> 2-Pyrone-4,6-dicarboxylate + Methanol (R04280, EC 1.13.11.8). Catalysed by protocatechuate 4,5-dioxygenase, beta chain: JN531_005665.
- Gallate <=> (1E)-4-Oxobut-1-ene-1,2,4-tricarboxylate. Gallate + Oxygen <=> (1E)-4-Oxobut-1-ene-1,2,4-tricarboxylate (R09565, EC 1.13.11.8). Catalysed by protocatechuate 4,5-dioxygenase, beta chain: JN531_005665.
- 3-O-Methylgallate <=> 4-Carboxy-2-hydroxy-6-methoxy-6-oxohexa-2,4-dienoate. 3-O-Methylgallate + Oxygen <=> 4-Carboxy-2-hydroxy-6-methoxy-6-oxohexa-2,4-dienoate (R09272, EC 1.13.11.8). Catalysed by protocatechuate 4,5-dioxygenase, beta chain: JN531_005665.
- Epiandrosterone <=> 5alpha-Androstane-3,17-dione. Epiandrosterone + NAD+ <=> 5alpha-Androstane-3,17-dione + NADH + H+ (R09956, EC 1.1.1.51). Catalysed by 3(or 17)beta-hydroxysteroid dehydrogenase: JN531_005460.
- 5alpha-Androstane-3,17-dione <=> Androstenedione. 5alpha-Androstane-3,17-dione + Acceptor <=> Androstenedione + Reduced acceptor (R01834, EC 1.3.99.5). Catalysed by 3-oxo-5alpha-steroid 4-dehydrogenase: JN531_005455.
- Dehydroepiandrosterone <=> 5-Androstene-3,17-dione. Dehydroepiandrosterone + NAD+ <=> 5-Androstene-3,17-dione + NADH + H+ (R09957, EC 1.1.1.51). Catalysed by 3(or 17)beta-hydroxysteroid dehydrogenase: JN531_005460.
- 5-Androstene-3,17-dione <=> Androstenedione (R09955, EC 5.3.3.1). Catalysed by steroid Delta-isomerase: JN531_005765.
- Links beta-Citronellol and (R)-(+)-Citronellal. beta-Citronellol + NAD+ <=> (R)-(+)-Citronellal + NADH + H+ (R10125, EC 1.1.1.-). Catalysed by citronellol/citronellal dehydrogenase: JN531_013980; citronellol/citronellal dehydrogenase: JN531_011610.
- Links (-)-Citronellol and (S)-(-)-Citronellal. (-)-Citronellol + NAD+ <=> (S)-(-)-Citronellal + NADH + H+ (R10126, EC 1.1.1.-). Catalysed by citronellol/citronellal dehydrogenase: JN531_013980; citronellol/citronellal dehydrogenase: JN531_011610.
- 3,24-Dioxocholest-4-en-26-oyl-CoA <=> 3-Oxochol-4-en-24-oyl-CoA. 3,24-Dioxocholest-4-en-26-oyl-CoA + CoA <=> 3-Oxochol-4-en-24-oyl-CoA + Propanoyl-CoA (R13467, EC 2.3.1.16). Catalysed by acetyl-CoA acyltransferase: fadA.
- 3,22-Dioxochol-4-en-24-oyl-CoA <=> 3-Oxopregnene-20-carboxyl-CoA. 3,22-Dioxochol-4-en-24-oyl-CoA + CoA <=> 3-Oxopregnene-20-carboxyl-CoA + Acetyl-CoA (R13471, EC 2.3.1.16). Catalysed by acetyl-CoA acyltransferase: fadA.
- 3-[(3aS,4S,5R,7aS)-5-Hydroxy-7a-methyl-1-oxooctahydro-1H-inden-4-yl]-3-oxopropanoyl-CoA <=> (3aS,4S,5R,7aS)-5-Hydroxy-7a-methyl-1-oxooctahydro-1H-indene-4-carboxyl-CoA + Acetyl-CoA. 3-[(3aS,4S,5R,7aS)-5-Hydroxy-7a-methyl-1-oxooctahydro-1H-inden-4-yl]-3-oxopropanoyl-CoA + CoA <=> (3aS,4S,5R,7aS)-5-Hydroxy-7a-methyl-1-oxooctahydro-1H-indene-4-carboxyl-CoA + Acetyl-CoA (R13479, EC 2.3.1.16). Catalysed by acetyl-CoA acyltransferase: fadA.
- 9-Carboxy-6-methyl-3,7-dioxononanoyl-CoA <=> 7-Carboxy-4-methyl-5-oxoheptanoyl-CoA. 9-Carboxy-6-methyl-3,7-dioxononanoyl-CoA + CoA <=> 7-Carboxy-4-methyl-5-oxoheptanoyl-CoA + Acetyl-CoA (R13483, EC 2.3.1.16). Catalysed by acetyl-CoA acyltransferase: fadA.
- Guanidine <=> Carboxyguanidine. ATP + Guanidine + HCO3- <=> ADP + Orthophosphate + Carboxyguanidine (R13626, EC 6.3.4.26). Catalysed by urea/guanidine carboxylase: uca (JN531_004965), uca (JN531_005950).

Other genes on the map
- JN531_002890: 2Fe-2S iron-sulfur cluster-binding protein [K04755]
- JN531_005060: 2Fe-2S iron-sulfur cluster-binding protein [K04755]
- JN531_007630: 2Fe-2S iron-sulfur cluster-binding protein [K04755]
- JN531_013175: 2Fe-2S iron-sulfur cluster-binding protein [K04755]

Modules complete in this genome
- Methylcitrate cycle (M00982)
